A KEGG organism pathway
Organism: Stutzerimonas stutzeri DSM 10701 (Prokaryotes > Bacteria > other Gammaproteobacteria > Stutzerimonas)
The steps and any description are KEGG's general ones. This genome's genes are matched to them by orthology.

Reaction sequence 1:
1) L-Aspartate => Iminoaspartate. L-Aspartate + Oxygen <=> Iminoaspartate + Hydrogen peroxide (R00481, EC 1.4.3.16). Catalysed by L-aspartate oxidase: PSJM300_04760.
2) Iminoaspartate => Quinolinate. Quinolinate + 2 H2O + Orthophosphate <=> Iminoaspartate + Glycerone phosphate (R04292, EC 2.5.1.72). Catalysed by quinolinate synthase: PSJM300_07370.
3) Quinolinate => Nicotinate D-ribonucleotide. Nicotinate D-ribonucleotide + Diphosphate + CO2 <=> Quinolinate + 5-Phospho-alpha-D-ribose 1-diphosphate (R03348, EC 2.4.2.19). Catalysed by nicotinate-nucleotide pyrophosphorylase (carboxylating): PSJM300_03415.
4) Nicotinate D-ribonucleotide <=> Deamino-NAD+. ATP + Nicotinate D-ribonucleotide <=> Diphosphate + Deamino-NAD+ (R03005, EC 2.7.7.18). Catalysed by nicotinate-nucleotide adenylyltransferase: nadD (PSJM300_17220).
5) Deamino-NAD+ => NAD+. ATP + Deamino-NAD+ + Ammonia <=> AMP + Diphosphate + NAD+ (R00189, EC 6.3.1.5). Catalysed by NAD+ synthase: nadE (PSJM300_12040).

Further reactions:
  Succinate semialdehyde => Succinate. Succinate semialdehyde + NAD+ + H2O <=> Succinate + NADH + H+ (R00713, EC 1.2.1.16). Catalysed by succinate-semialdehyde dehydrogenase / glutarate-semialdehyde dehydrogenase: PSJM300_18745.
  Succinate semialdehyde => Succinate. Succinate semialdehyde + NADP+ + H2O <=> Succinate + NADPH + H+ (R00714, EC 1.2.1.16, 1.2.1.79). Catalysed by succinate-semialdehyde dehydrogenase / glutarate-semialdehyde dehydrogenase: PSJM300_18745.
  Nicotinate D-ribonucleotide <=> Nicotinate. Nicotinate D-ribonucleotide + Diphosphate + ADP + Orthophosphate <=> Nicotinate + 5-Phospho-alpha-D-ribose 1-diphosphate + ATP + H2O + H+ (R01724, EC 6.3.4.21). Catalysed by nicotinate phosphoribosyltransferase: PSJM300_14480.
  Nicotinate D-ribonucleotide => Nicotinate D-ribonucleoside. Nicotinate D-ribonucleotide + H2O <=> Nicotinate D-ribonucleoside + Orthophosphate (R03346, EC 3.1.3.5). Catalysed by 5'/3'-nucleotidase: surE (PSJM300_13840).
  Deamino-NAD+ => Nicotinate D-ribonucleotide. Deamino-NAD+ + H2O <=> AMP + Nicotinate D-ribonucleotide (R03004, EC 3.6.1.22, 3.6.1.9). Catalysed by NAD+ diphosphatase: nudC (PSJM300_10190); nucleoside triphosphate diphosphatase: mazG (PSJM300_12415).
  NAD+ => Nicotinamide D-ribonucleotide. NAD+ + H2O <=> AMP + Nicotinamide D-ribonucleotide (R00103, EC 3.6.1.22, 3.6.1.9). Catalysed by NAD+ diphosphatase: nudC; nucleoside triphosphate diphosphatase: mazG.
  Nicotinamide D-ribonucleotide <=> NAD+. ATP + Nicotinamide D-ribonucleotide <=> Diphosphate + NAD+ (R00137, EC 2.7.7.18). Catalysed by nicotinate-nucleotide adenylyltransferase: nadD.
  NAD+ => NADP+. ATP + NAD+ <=> ADP + NADP+ (R00104, EC 2.7.1.23). Catalysed by NAD+ kinase: ppnK (PSJM300_11690).
  NAD+ <=> NADP+. NADPH + NAD+ <=> NADP+ + NADH (R00112, EC 1.6.1.1). Catalysed by NAD(P) transhydrogenase: PSJM300_12610.
  NAD+ => Nicotinamide. NAD+ + Histone N6-acetyl-L-lysine + H2O <=> Nicotinamide + Histone-L-lysine + O-Acetyl-ADP-ribose + H+ (R10633, EC 2.3.1.286). Catalysed by NAD-dependent protein deacetylase/lipoamidase: PSJM300_09795.
  NAD+ => Nicotinamide. NAD+ + Protein N6-acetyl-L-lysine + H2O <=> Nicotinamide + Protein lysine + O-Acetyl-ADP-ribose + H+ (R10634, EC 2.3.1.286). Catalysed by NAD-dependent protein deacetylase/lipoamidase: PSJM300_09795.
  NAD+ <=> NADP+. NADPH + NAD+ + H+ <=> NADP+ + NADH + H+ (R13176, EC 7.1.1.1). Catalysed by proton-translocating NAD(P)+ transhydrogenase subunit alpha: PSJM300_00755, PSJM300_00760; proton-translocating NAD(P)+ transhydrogenase subunit beta: PSJM300_00750.
  Nicotinamide D-ribonucleotide => Nicotinate D-ribonucleotide. Nicotinamide D-ribonucleotide + H2O <=> Nicotinate D-ribonucleotide + Ammonia (R02322, EC 3.5.1.42). Catalysed by nicotinamide-nucleotide amidase: PSJM300_05540, PSJM300_09670.
  Nicotinamide D-ribonucleotide => Nicotinamide-beta-riboside. Nicotinamide D-ribonucleotide + H2O <=> Nicotinamide-beta-riboside + Orthophosphate (R02323, EC 3.1.3.5). Catalysed by 5'/3'-nucleotidase: surE.

The pathway described above: Nicotinate and nicotinamide metabolism - Stutzerimonas stutzeri DSM 10701
KEGG pathway psj00760
Class: Metabolism > Metabolism of cofactors and vitamins

Modules complete in this genome:
  NAD biosynthesis, aspartate => quinolinate => NAD (M00115)
